One subsystem of KBase model GCF_001182745.1, a genome-scale metabolic model of Nocardia farcinica: 18 reactions and 1 gene.
The model file names no subsystems; reactions are grouped by the subsystem or pathway that their identifiers have in BiGG, VMH, KEGG or MetaCyc, so a group may be only a fragment of its pathway.

- UDP-N-acetylglucosamine + H+ + HMA => UDP-3-O-(beta-hydroxymyristoyl)-N-acetylglucosamine + ACP in the cytosol. (R)-3-Hydroxytetradecanoly-[acyl-carrier-protein]:UDP-N-acetyl-glucosamine 3-O-(3-hydroxytetradecanoyl)transferase (EC 2.3.1.129), no gene assigned.
- H2O + UDP-3-O-(beta-hydroxymyristoyl)-N-acetylglucosamine => Acetate + UDP-3-O-(beta-hydroxymyristoyl)-D-glucosamine in the cytosol. UDP-3-O-[(3R)-3-hydroxymyristoyl]-N-acetylglucosamine amidohydrolase (EC 3.5.1.108), no gene assigned.
- UDP-3-O-(beta-hydroxymyristoyl)-D-glucosamine + HMA => UDP-2,3-bis(3-hydroxytetradecanoyl)glucosamine + ACP in the cytosol. (3R)-3-hydroxymyristoyl-[acyl-carrier protein]:UDP-3-O-[(3R)-3-hydroxymyristoyl]-alpha-D-glucosamine N-acetyltransferase (EC 2.3.1.191), no gene assigned.
- H2O + UDP-2,3-bis(3-hydroxytetradecanoyl)glucosamine => 2 H+ + UMP + Lipid X in the cytosol. UDP-2,3-bis[(3R)-3-hydroxymyristoyl]-alpha-D-glucosamine 2,3-bis[(3R)-3-hydroxymyristoyl]-beta-D-glucosaminyl 1-phosphate phosphohydrolase (EC 3.6.1.54), no gene assigned.
- UDP-2,3-bis(3-hydroxytetradecanoyl)glucosamine + Lipid X => UDP + Lipid A disaccharide in the cytosol. UDP-2,3-bis(3-hydroxytetradecanoyl)glucosamine:2,3-bis-(3-hydroxytetradecanoyl)-alpha-D-glucosaminyl-1-phosphate 2,3-bis(3-hydroxytetradecanoyl)-glucosaminyltransferase (EC 2.4.1.182), no gene assigned.
- ATP + Lipid A disaccharide => ADP + H+ + Lipid IV(A) in the cytosol. ATP:2,3,2',3'-tetrakis(3-hydroxytetradecanoyl)-D-glucosaminyl-beta-D-1,6-glucosaminyl-alpha-phosphate 4-O'-phosphotransferase (EC 2.7.1.130), no gene assigned.
- CMP-KDO + Lipid IV(A) => CMP + H+ + KDO-lipid IV(A) in the cytosol. CMP-3-deoxy-D-manno-oct-2-ulosonate:lipid IVA 3-deoxy-D-manno-oct-2-ulosonate transferase (EC 2.4.99.12), no gene assigned.
- CMP-KDO + KDO-lipid IV(A) => CMP + H+ + kdo2-lipid iva in the cytosol. CMP-3-deoxy-D-manno-oct-2-ulosonate:(KDO)-lipid IVA 3-deoxy-D-manno-oct-2-ulosonate transferase (EC 2.4.99.13), no gene assigned.
- kdo2-lipid iva + Dodecanoyl-ACP => Lauroyl-KDO2-lipid IV(A) + ACP in the cytosol. Endotoxin Synthesis (lauroyl transferase) (EC 2.3.1.-, 2.3.1.241), no gene assigned.
- Lauroyl-KDO2-lipid IV(A) + Myristoyl-ACP => kdo2-lipid a + ACP in the cytosol. Endotoxin Synthesis (myristoyl transferase) (EC 2.3.1.-), no gene assigned.
- H2O + Phosphoenolpyruvate + D-Arabinose5-phosphate => Phosphate + 3-Deoxy-D-manno-octulosonate8-phosphate in the cytosol. phosphoenolpyruvate:D-arabinose-5-phosphate C-(1-carboxyvinyl)transferase (phosphate-hydrolysing, 2-carboxy-2-oxoethyl-forming) (EC 2.5.1.55, 4.1.2.16), no gene assigned.
- H2O + 3-Deoxy-D-manno-octulosonate8-phosphate => Phosphate + KDO in the cytosol. 3-Deoxy-D-manno-octulosonate-8-phosphate 8-phosphohydrolase (EC 3.1.3.45), no gene assigned.
- CTP + KDO => PPi + H+ + CMP-KDO in the cytosol. CTP:3-deoxy-D-manno-octulosonate cytidylyltransferase (EC 2.7.7.38), no gene assigned.
- Sedoheptulose7-phosphate => D-Glycero-D-manno-heptose7-phosphate in the cytosol. D-glycero-beta-D-manno-heptose-7-phosphate aldose-ketose-isomerase (EC 5.3.1.28), no gene assigned.
- ATP + D-Glycero-D-manno-heptose7-phosphate => ADP + H+ + D-Glycero-D-manno-heptose1-7-bisphosphate in the cytosol. ATP:D-glycero-beta-D-manno-heptose 7-phosphate 1-phosphotransferase (EC 2.7.1.167), no gene assigned.
- H2O + D-Glycero-D-manno-heptose1-7-bisphosphate => Phosphate + D-Glycero-D-manno-heptose1-phosphate in the cytosol. D-glycero-beta-D-manno-heptose 1,7-bisphosphate 7-phosphohydrolase (EC 3.1.3.82), encoded by AMO33_RS08300.
- ATP + D-Glycero-D-manno-heptose1-phosphate => PPi + ADP-D-glycero-D-manno-heptose in the cytosol. ATP:D-glycero-beta-D-manno-heptose 1-phosphate adenylyltransferase (EC 2.7.7.70), no gene assigned.
- ADP-D-glycero-D-manno-heptose => ADP-L-glycero-D-manno-heptose in the cytosol. ADP-D-glycero-D-manno-heptose 6-epimerase (EC 5.1.3.20), no gene assigned.

Subsystem: Lipopolysaccharide biosynthesis